Reactions with no subsystem in Limosilactobacillus reuteri
Subsystem of Lreu_MM2_3 (Lactobacillus_reuteri_MM41A_GEM), a genome-scale metabolic model of Limosilactobacillus reuteri. It holds 108 reactions and 132 genes.

- H+ + Nicotinamide adenine dinucleotide - reduced + Phenylacetaldehyde <=> Nicotinamide adenine dinucleotide + Phenylethyl alcohol in the cytosol. Aryl alcohol dehydrogenase, encoded by HMPREF0535_RS00815 or HMPREF0535_RS01235.
- Apoprotein + Coenzyme A => Acyl carrier protein + H+ + Adenosine 3',5'-bisphosphate in the cytosol. Acyl carrier protein synthase, encoded by ((LLMG_RS08960_missing and HMPREF0535_RS08270) or ((HMPREF0535_RS09205 and HMPREF0535_RS08270) or (lp_1672_missing and HMPREF0535_RS08270))) or (HMPREF0535_RS08270 or HMPREF0535_RS04430).
- Acetyl phosphate + H2O => Acetate + H+ + Phosphate in the cytosol. acylphosphatase, encoded by HMPREF0535_RS08890.
- adenosyl-cobyric acid + D-1-Aminopropan-2-ol O-phosphate + ATP => Adenosyl cobinamide phosphate + ADP + H+ + Phosphate in the cytosol. Adenosylcobinamide-phosphate synthase, encoded by HMPREF0535_RS01925.
- Adenosine-GDP-cobinamide + adenine ribotide phosphate (7-(5-phospho-α-D-ribosyl)adenine) => Co-alpha-[alpha-(adenin-9-yl)]-Co-beta-adenosylcobamide 5-phosphate + GMP + H+ in the cytosol. Adenine Adenosylcobalamin 5-phosphate synthase, encoded by HMPREF0535_RS01810.
- Co-alpha-[alpha-(adenin-9-yl)]-Co-beta-adenosylcobamide 5-phosphate + H2O => Pseudo Coenzyme B12 (Co-alpha-[alpha-(adenin-7-yl)]-Co-beta-adenosylcobamide) + Phosphate in the cytosol. Adenine Adenosylcobalamide phosphate phosphatase, encoded by HMPREF0535_RS01805.
- H2O + H+ + N6 Acetyl LL 2 6 diaminoheptanedioate => LL-2,6-Diaminoheptanedioate + Acetate in the cytosol. Acetyl diaminopimelate deacetylase, encoded by HMPREF0535_RS06355.
- 2-methylpropanal + H+ + Nicotinamide adenine dinucleotide - reduced <=> 2-methylpropanol + Nicotinamide adenine dinucleotide in the cytosol. 2-methylpropanol dehydrogenase, encoded by HMPREF0535_RS01985.
- L-Arginine + H2O => L-Citrulline + H+ + Ammonia in the cytosol. Arginine deiminase, encoded by HMPREF0535_RS05275.
- S-Adenosyl-L-methionine + Cis Octadec 2 enoyl acyl carrier protein => S-Adenosyl-L-homocysteine + Cyclopropanoyl octadecanoyl acyl carrier protein + H+ in the cytosol. Cyclopropane fatty acid synthase n180, encoded by HMPREF0535_RS03660 or lp_1696_missing.
- 0.03 Cis Hexadec 2 enoyl acyl carrier protein + 0.005 Cis Tetradec 2 enoyl acyl carrier protein + 0.01 1 Acyl sn glycerol 3 phosphate lactis specific + 0.13 Cyclopropanoyl octadecanoyl acyl carrier protein + 0.295 Hexadecanoyl acyl carrier protein + 0.01 Octadecanoyl acyl carrier protein + 0.44 Cis Octadec 2 enoyl acyl carrier protein + 0.09 Tetradecanoyl acyl carrier protein => Acyl carrier protein + 0.01 Phosphatidic acid Lactis specific in the cytosol. 1 Acyl glycerol 3 phosphate acyltransferase lactis specific specific, encoded by HMPREF0535_RS06690.
- CTP + H+ + 0.01 Phosphatidic acid Lactis specific <=> 0.01 CDPdiacylglycerol lactis specific + Diphosphate in the cytosol. CDP Diacylglycerol synthetase Lactis specific, encoded by HMPREF0535_RS06735.
- 0.01 CDPdiacylglycerol lactis specific + Glycerol 3-phosphate <=> CMP + H+ + 0.01 Phosphatidylglycerophosphate lactis specific in the cytosol. Phosphatidylglycerol synthase lactis specific, encoded by HMPREF0535_RS04910.
- H2O + Phosphatidylglycerophosphate lactis specific => Phospatidylglycerol Lactis specific + Phosphate in the cytosol. Phosphatidylglycerol phosphate phosphatase (LRE specific), encoded by HMPREF0535_RS07885.
- 0.0064 capsular polysaccharide linkage unit LRE specific [default] + 0.00074 DNA composition lactis specific [cytosol] + 0.00015 Lipoteichoic acid n16 with 0 38 ala and 062 gal [cytosol] + 0.119 Peptidoglycan [cytosol] + 0.004201 Protein for biomass lactis specific v3 [cytosol] + 0.00329 RNA biosynthesis lactis [cytosol] + 39.4 ATP [cytosol] + 0.000138 Cardiolipin lactis specific [cytosol] + 0.0002 Coenzyme A [cytosol] + 9.6e-05 Diglucosyl 1 2 diacylglycerol [cytosol] + 39.4 H2O [cytosol] + 1.3e-05 1 lysyl phosphatidyl glycerol LRE specific [default] + 1.3e-05 Monoglucosyl 1 2 diacylglycerol [cytosol] + 0.002 Nicotinamide adenine dinucleotide [cytosol] + 6.1e-05 Phospatidylglycerol Lactis specific [cytosol] + 1e-05 5,6,7,8-Tetrahydrofolate [cytosol] + 1e-05 Thiamine diphosphate [cytosol] + 0.0002 Undecaprenyl diphosphate [cytosol] => 39.4 ADP [cytosol] + 39.4 H+ [cytosol] + 39.4 Phosphate [cytosol]. Biomass equation LLA specific, no gene assigned.
- 0.0064 capsular polysaccharide linkage unit LRE specific [default] + 0.00074 DNA composition lactis specific [cytosol] + 0.00015 Lipoteichoic acid n16 with 0 38 ala and 062 gal [cytosol] + 0.119 Peptidoglycan [cytosol] + 0.004201 Protein for biomass lactis specific v3 [cytosol] + 0.00329 RNA biosynthesis lactis [cytosol] + 0.000138 Cardiolipin lactis specific [cytosol] + 0.0002 Coenzyme A [cytosol] + 9.6e-05 Diglucosyl 1 2 diacylglycerol [cytosol] + H2O [cytosol] + 1.3e-05 1 lysyl phosphatidyl glycerol LRE specific [default] + 1.3e-05 Monoglucosyl 1 2 diacylglycerol [cytosol] + 0.002 Nicotinamide adenine dinucleotide [cytosol] + 6.1e-05 Phospatidylglycerol Lactis specific [cytosol] + 1e-05 5,6,7,8-Tetrahydrofolate [cytosol] + 1e-05 Thiamine diphosphate [cytosol] + 0.0002 Undecaprenyl diphosphate [cytosol] =>. Biomass equation LLA specific, no gene assigned. Closed in the default model.
- 0.02 Phospatidylglycerol Lactis specific <=> 0.01 Cardiolipin lactis specific + Glycerol in the cytosol. Cardiolipin Synthase lactis specific, encoded by HMPREF0535_RS02275 or HMPREF0535_RS03275.
- 0.01 Diglucosyl 1 2 diacylglycerol + 0.16 Phospatidylglycerol Lactis specific => 0.16 1 2 diacylglycerol lactis specific + 0.01 Lipoteichoic acid n16 Lactis specific in the cytosol. Lipoteichoic acid synthase LPL specific, no gene assigned.
- 0.01 1 2 diacylglycerol lactis specific + 2 UDPglucose => 0.01 Diglucosyl 1 2 diacylglycerol + 2 H+ + 2 UDP in the cytosol. 1 2 diacylglycerol 3 glucosyltransferase Lactis specific, encoded by LLMG_RS12135_missing and HMPREF0535_RS00025.
- 0.01 1 2 diacylglycerol lactis specific + ATP => ADP + H+ + 0.01 Phosphatidic acid Lactis specific in the cytosol. Diacylglycerol kinase Lactis specific, encoded by HMPREF0535_RS06970.
- H2O + 0.01 Phosphatidic acid Lactis specific => 0.01 1 2 diacylglycerol lactis specific + Phosphate in the cytosol. Phosphatidic acid phosphatase, no gene assigned.
- 0.01 1 2 diacylglycerol lactis specific + UDPglucose => H+ + 0.01 Monoglucosyl 1 2 diacylglycerol + UDP in the cytosol. UDP glucosyltransferase monoacylglycerol, encoded by HMPREF0535_RS06235.
- 0.01 Monoglucosyl 1 2 diacylglycerol + UDPglucose => 0.01 Diglucosyl 1 2 diacylglycerol + H+ + UDP in the cytosol. UDP glucosyltransferase diacylglycerol, encoded by HMPREF0535_RS06235.
- 0.01 Lipoteichoic acid n16 Lactis specific + 6 D-Alanine + 6 ATP => 0.01 Lipoteichoic acid n16 with 038 ala substitutions + 6 ADP + 6 Phosphate in the cytosol. D Alanine lipoteichoic acid ligase, encoded by (LLMG_RS06170_missing and HMPREF0535_RS08260 and HMPREF0535_RS08255 and HMPREF0535_RS08245) or ((HMPREF0535_RS08260 and HMPREF0535_RS08255 and lp_2017_missing and HMPREF0535_RS08245) or (HMPREF0535_RS08260 and HMPREF0535_RS08255 and lp_1406_missing and HMPREF0535_RS08245)).
- 0.01 Lipoteichoic acid n16 with 038 ala substitutions + 9.8 UDPgalactose => 0.01 Lipoteichoic acid n16 with 0 38 ala and 062 gal + 9.8 H+ + 9.8 UDP in the cytosol. Galactose lipoteichoic acid ligase, no gene assigned.
- 0.03 Cis Hexadec 2 enoyl acyl carrier protein + 0.005 Cis Tetradec 2 enoyl acyl carrier protein + 0.13 Cyclopropanoyl octadecanoyl acyl carrier protein + Glycerol 3-phosphate + 0.295 Hexadecanoyl acyl carrier protein + 0.01 Octadecanoyl acyl carrier protein + 0.44 Cis Octadec 2 enoyl acyl carrier protein + 0.09 Tetradecanoyl acyl carrier protein => Acyl carrier protein + 0.01 1 Acyl sn glycerol 3 phosphate lactis specific in the cytosol. Glycerol 3 phosphate acyltransferase Lactis specific, no gene assigned.
- DTDP 6 deoxy L mannose [cytosol] + 5 H2O [cytosol] + 2 UDPglucose [cytosol] + 2 UDPgalactose [cytosol] <=> capsular polysaccharide linkage unit LRE specific [default] + DTDP [cytosol] + 6 H+ [cytosol] + 3 UDP [cytosol] + UMP [cytosol]. CPS synthase complex LPL specific, encoded by (lp_1177_missing and lp_1178_missing and HMPREF0535_RS00210 and HMPREF0535_RS00240 and lp_1181_missing and lp_1182_missing and lp_1183_missing and lp_1184_missing and lp_1185_missing) or (lp_1197_missing and lp_1198_missing and HMPREF0535_RS07395 and lp_1201_missing and lp_1202_missing and lp_1203_missing and lp_1204_missing and lp_1205_missing and lp_1206_missing) or (lp_1215_missing and lp_1216_missing and lp_1220_missing and lp_1221_missing and lp_1222_missing and lp_1224_missing and lp_1225_missing and lp_1226_missing and lp_1227_missing) or (lp_2099_missing and lp_2100_missing and lp_2101_missing and lp_2102_missing and lp_2103_missing and lp_2104_missing and lp_2106_missing and lp_2107_missing and lp_2108_missing).
- 2 DTDP 6 deoxy L mannose [cytosol] + 4 H2O [cytosol] + UDPglucose [cytosol] + UDPgalactose [cytosol] <=> capsular polysaccharide linkage unit LRE specific [default] + 2 DTDP [cytosol] + 5 H+ [cytosol] + UDP [cytosol] + UMP [cytosol]. CPS synthase complex LPL specific, encoded by (lp_1177_missing and lp_1178_missing and HMPREF0535_RS00210 and HMPREF0535_RS00240 and lp_1181_missing and lp_1182_missing and lp_1183_missing and lp_1184_missing and lp_1185_missing) or (lp_1197_missing and lp_1198_missing and HMPREF0535_RS07395 and lp_1201_missing and lp_1202_missing and lp_1203_missing and lp_1204_missing and lp_1205_missing and lp_1206_missing) or (lp_1215_missing and lp_1216_missing and lp_1220_missing and lp_1221_missing and lp_1222_missing and lp_1224_missing and lp_1225_missing and lp_1226_missing and lp_1227_missing) or (lp_2099_missing and lp_2100_missing and lp_2101_missing and lp_2102_missing and lp_2103_missing and lp_2104_missing and lp_2106_missing and lp_2107_missing and lp_2108_missing).
- H2O + L-Homocysteine => 2-Oxobutanoate + Hydrogen sulfide + Ammonium in the cytosol. cystathionine gamma/beta-lyase, encoded by HMPREF0535_RS06070.
- DCMP + H2O => DUMP + Ammonia in the cytosol. DCMP deaminase, encoded by HMPREF0535_RS06505.
- 1,4-Dihydroxy-2-naphthoate + Nicotinamide adenine dinucleotide + All-trans-Octaprenyl diphosphate => 2-Demethylmenaquinone 8 + CO2 + Nicotinamide adenine dinucleotide - reduced + Diphosphate in the cytosol. 1 4 dihydroxy 2 naphthoate octaprenyltransferase, encoded by HMPREF0535_RS07620.
- 1.37 ATP + 0.32 DATP + 0.18 DCTP + 0.18 DGTP + 0.32 DTTP + 1.37 H2O => 0.01 DNA composition lactis specific + 1.37 ADP + 1.37 H+ + 1.37 Phosphate + Diphosphate in the cytosol. DNA synthesis LLA specific, no gene assigned.
- 5,6-dihydrouracil + Nicotinamide adenine dinucleotide phosphate <=> H+ + Nicotinamide adenine dinucleotide phosphate - reduced + Uracil in the cytosol. dihydrouracil dehydrogenase (NADP), encoded by HMPREF0535_RS08455 or HMPREF0535_RS08460.
- Fumarate + H+ + Nicotinamide adenine dinucleotide - reduced <=> Nicotinamide adenine dinucleotide + Succinate in the cytosol. Fumarate reductase NADH, encoded by HMPREF0535_RS01010.
- D-Galactose <=> Alpha D galactose in the cytosol. Aldose 1 epimerase, encoded by lp_1731_missing or HMPREF0535_RS01050 or lp_0826_missing.
- Alpha D galactose + ATP => ADP + Alpha-D-Galactose 1-phosphate + H+ in the cytosol. Galactokinase, encoded by HMPREF0535_RS02195.
- ATP + L-Glutamine + L-Glutamyl-tRNA(Glu) + H2O <=> ADP + L-Glutaminyl-tRNA(Gln) + L-Glutamate + H+ + Phosphate in the cytosol. glutamyl tRNA Gln L glutamine amido ligase ADP forming, encoded by HMPREF0535_RS00540 and HMPREF0535_RS00535 and HMPREF0535_RS00545.
- 0.086 L-Alanyl-tRNA(Ala) + 0.041 L-Arginyl-tRNA(Arg) + 0.059 L-Asparaginyl-tRNA(Asn) + 0.031 L-Aspartyl-tRNA(Asp) + 0.306 ATP + 0.034 L-Cysteinyl-tRNA(Cys) + 0.064 L-Glutaminyl-tRNA(Gln) + 0.036 L-Glutamyl-tRNA(Glu) + 0.092 Glycyl-tRNA(Gly) + 2 GTP + 2.306 H2O + 0.015 L-Histidyl-tRNA(His) + 0.061 L-Isoleucyl-tRNA(Ile) + 0.087 L-Leucyl-tRNA(Leu) + 0.072 L-Lysine-tRNA (Lys) + 0.025 L-Methionyl-tRNA (Met) + 0.038 L-Phenylalanyl-tRNA(Phe) + 0.035 L-Prolyl-tRNA(Pro) + 0.051 L-Seryl-tRNA(Ser) + 0.056 L-Threonyl-tRNA(Thr) + 0.017 L-Tryptophanyl-tRNA(Trp) + 0.027 L-Tyrosyl-tRNA(Tyr) + 0.072 L-Valyl-tRNA(Val) => 0.001 Protein for biomass Lactis specific v1 + 0.306 ADP + 2 GDP + 2.306 H+ + 2.306 Phosphate + 0.086 TRNA(Ala) + 0.041 TRNA(Arg) + 0.059 TRNA Asn C10H17O10PR2 + 0.031 TRNA(Asp) + 0.034 TRNA(Cys) + 0.064 TRNA(Gln) + 0.036 TRNA (Glu) + 0.092 TRNA(Gly) + 0.015 TRNA(His) + 0.061 TRNA(Ile) + 0.087 TRNA(Leu) + 0.072 TRNA(Lys) + 0.025 TRNA(Met) + 0.038 TRNA(Phe) + 0.035 TRNA(Pro) + 0.051 TRNA(Ser) + 0.056 TRNA(Thr) + 0.017 TRNA(Trp) + 0.027 TRNA(Tyr) + 0.072 TRNA(Val) in the cytosol. Protein synthesis LLA for lactis v1, no gene assigned. Closed in the default model.
- ATP + L-Glutamate + TRNA(Gln) => AMP + Glutamine tRNA charged with glutamate + H+ + Diphosphate in the cytosol. Glutamyl tRNAgln synthetase, encoded by HMPREF0535_RS08995.
- ATP + Glutamine tRNA charged with glutamate + Ammonium => AMP + L-Glutaminyl-tRNA(Gln) + H+ + Diphosphate in the cytosol. Glutaminyl tRNA synthetase, encoded by HMPREF0535_RS00535 and HMPREF0535_RS00540 and LLMG_RS00930_missing.
- 0.087 L-Alanyl-tRNA(Ala) + 0.042 L-Arginyl-tRNA(Arg) + 0.047 L-Asparaginyl-tRNA(Asn) + 0.047 L-Aspartyl-tRNA(Asp) + 0.306 ATP + 0.049 L-Cysteinyl-tRNA(Cys) + 0.055 L-Glutaminyl-tRNA(Gln) + 0.055 L-Glutamyl-tRNA(Glu) + 0.059 Glycyl-tRNA(Gly) + 2 GTP + 2.307 H2O + 0.018 L-Histidyl-tRNA(His) + 0.058 L-Isoleucyl-tRNA(Ile) + 0.088 L-Leucyl-tRNA(Leu) + 0.056 L-Lysine-tRNA (Lys) + 0.02 L-Methionyl-tRNA (Met) + 0.04 L-Phenylalanyl-tRNA(Phe) + 0.043 L-Prolyl-tRNA(Pro) + 0.059 L-Seryl-tRNA(Ser) + 0.066 L-Threonyl-tRNA(Thr) + 0.008 L-Tryptophanyl-tRNA(Trp) + 0.03 L-Tyrosyl-tRNA(Tyr) + 0.073 L-Valyl-tRNA(Val) => 0.001 Protein for biomass lactis specific v3 + 0.306 ADP + 2 GDP + 2.306 H+ + 2.306 Phosphate + 0.087 TRNA(Ala) + 0.042 TRNA(Arg) + 0.047 TRNA Asn C10H17O10PR2 + 0.047 TRNA(Asp) + 0.049 TRNA(Cys) + 0.055 TRNA(Gln) + 0.055 TRNA (Glu) + 0.059 TRNA(Gly) + 0.018 TRNA(His) + 0.058 TRNA(Ile) + 0.088 TRNA(Leu) + 0.056 TRNA(Lys) + 0.02 TRNA(Met) + 0.04 TRNA(Phe) + 0.043 TRNA(Pro) + 0.059 TRNA(Ser) + 0.066 TRNA(Thr) + 0.008 TRNA(Trp) + 0.03 TRNA(Tyr) + 0.073 TRNA(Val) in the cytosol. Protein synthesis LLA for lactis v3, no gene assigned.
- Acetoacetyl acyl carrier protein + H+ + Nicotinamide adenine dinucleotide phosphate - reduced => 3R 3 Hydroxybutanoyl acyl carrier protein + Nicotinamide adenine dinucleotide phosphate in the cytosol. 3R 3 Hydroxybutanoyl acyl carrier proteinNADP oxidoreductase, encoded by HMPREF0535_RS07830 or HMPREF0535_RS04420.
- 3R 3 Hydroxybutanoyl acyl carrier protein => But 2 enoyl acyl carrier protein + H2O in the cytosol. 3R 3 Hydroxybutanoyl acyl carrier protein hydro lyase, encoded by ((HMPREF0535_RS04445 or LLMG_RS08935_missing) or (lp_1677_missing or HMPREF0535_RS04445)) or (HMPREF0535_RS08440 or HMPREF0535_RS04445 or HMPREF0535_RS04405).
- H+ + L-Malate => CO2 + L-Lactate in the cytosol. Malolactic enzyme, encoded by HMPREF0535_RS01020.
- Butyryl acyl carrier protein + H+ + Malonyl acyl carrier protein => 3 Oxohexanoyl acyl carrier protein + Acyl carrier protein + CO2 in the cytosol. Butyryl acyl carrier proteinmalonyl acyl carrier proteinC acyltransferase decarboxylating, encoded by HMPREF0535_RS04415.
- 3 Oxohexanoyl acyl carrier protein + H+ + Nicotinamide adenine dinucleotide phosphate - reduced => 3 Hydroxyhexanoyl acp + Nicotinamide adenine dinucleotide phosphate in the cytosol. 3R 3 Hydroxyhexanoyl acyl carrier proteinNADP oxidoreductase, encoded by HMPREF0535_RS07830 or HMPREF0535_RS04420.
- 3 Hydroxyhexanoyl acp => Trans Hex 2 enoyl acp + H2O in the cytosol. 3R 3 Hydroxybutanoyl acyl carrier protein hydro lyase, encoded by ((HMPREF0535_RS04445 or LLMG_RS08935_missing) or (lp_1677_missing or HMPREF0535_RS04445)) or (HMPREF0535_RS08440 or HMPREF0535_RS04445 or HMPREF0535_RS04405).
- Trans Hex 2 enoyl acp + H+ + Nicotinamide adenine dinucleotide - reduced => Hexanoyl acyl carrier protein + Nicotinamide adenine dinucleotide in the cytosol. Hexanoyl acyl carrier proteinmalonyl CoA C acyltransferase, encoded by HMPREF0535_RS04385.
- H+ + Hexanoyl acyl carrier protein + Malonyl acyl carrier protein => 3 Oxooctanoyl acyl carrier protein + Acyl carrier protein + CO2 in the cytosol. Hexanoyl acyl carrier proteinmalonyl acyl carrier protein C acyltransferase, encoded by HMPREF0535_RS04415.
- 3 Oxooctanoyl acyl carrier protein + H+ + Nicotinamide adenine dinucleotide phosphate - reduced => 3 Hydroxyoctanoyl acyl carrier protein + Nicotinamide adenine dinucleotide phosphate in the cytosol. 3R 3 Hydroxyoctanoyl acyl carrier proteinNADP oxidoreductase, encoded by HMPREF0535_RS07830 or HMPREF0535_RS04420.
- 3 Hydroxyoctanoyl acyl carrier protein => Trans Oct 2 enoyl acp + H2O in the cytosol. 3R 3 Hydroxybutanoyl acyl carrier protein hydro lyase, encoded by ((HMPREF0535_RS04445 or LLMG_RS08935_missing) or (lp_1677_missing or HMPREF0535_RS04445)) or (HMPREF0535_RS08440 or HMPREF0535_RS04445 or HMPREF0535_RS04405).
- Trans Oct 2 enoyl acp + H+ + Nicotinamide adenine dinucleotide - reduced => Nicotinamide adenine dinucleotide + Octanoyl acyl carrier protein in the cytosol. Octanoyl acyl carrier proteinmalonyl CoA C acyltransferase, encoded by HMPREF0535_RS04385.
- H+ + Malonyl acyl carrier protein + Octanoyl acyl carrier protein => 3 Oxodecanoyl acyl carrier protein + Acyl carrier protein + CO2 in the cytosol. Octanoyl acyl carrier proteinmalonyl acyl carrier protein C acyltransferase decarboxylating, encoded by HMPREF0535_RS04415.
- 3 Oxodecanoyl acyl carrier protein + H+ + Nicotinamide adenine dinucleotide phosphate - reduced => 3R 3 Hydroxydecanoyl acyl carrier protein + Nicotinamide adenine dinucleotide phosphate in the cytosol. 3R 3 Hydroxydecanoyl acyl carrier proteinNADP oxidoreductase, encoded by HMPREF0535_RS07830 or HMPREF0535_RS04420.
- 3R 3 Hydroxydecanoyl acyl carrier protein => Trans Dec 2 enoyl acyl carrier protein + H2O in the cytosol. 3R 3 Hydroxybutanoyl acyl carrier protein hydro lyase, encoded by ((HMPREF0535_RS04445 or LLMG_RS08935_missing) or (lp_1677_missing or HMPREF0535_RS04445)) or (HMPREF0535_RS08440 or HMPREF0535_RS04445 or HMPREF0535_RS04405).
- Trans Dec 2 enoyl acyl carrier protein + H+ + Nicotinamide adenine dinucleotide - reduced => Decanoyl acyl carrier protein + Nicotinamide adenine dinucleotide in the cytosol. Decanoyl acyl carrier proteinmalonyl CoA C acyltransferase, encoded by HMPREF0535_RS04385.
- Decanoyl acyl carrier protein + H+ + Malonyl acyl carrier protein => 3 Oxododecanoyl acyl carrier protein + Acyl carrier protein + CO2 in the cytosol. Decanoyl acyl carrier proteinmalonyl acyl carrier protein C acyltransferase, encoded by HMPREF0535_RS04415.
- 3 Oxododecanoyl acyl carrier protein + H+ + Nicotinamide adenine dinucleotide phosphate - reduced => 3 Hydroxydodecanoyl acyl carrier protein + Nicotinamide adenine dinucleotide phosphate in the cytosol. 3R 3 Hydroxydodecanoyl acyl carrier proteinNADP oxidoreductase, encoded by HMPREF0535_RS07830 or HMPREF0535_RS04420.
- 3 Hydroxydodecanoyl acyl carrier protein => Trans Dodec 2 enoyl acyl carrier protein + H2O in the cytosol. 3R 3 Hydroxybutanoyl acyl carrier protein hydro lyase, encoded by ((HMPREF0535_RS04445 or LLMG_RS08935_missing) or (lp_1677_missing or HMPREF0535_RS04445)) or (HMPREF0535_RS08440 or HMPREF0535_RS04445 or HMPREF0535_RS04405).
- Trans Dodec 2 enoyl acyl carrier protein + H+ + Nicotinamide adenine dinucleotide - reduced => Dodecanoyl acyl carrier protein + Nicotinamide adenine dinucleotide in the cytosol. Dodecanoyl acyl carrier protein malonyl CoA C acyltransferase, encoded by HMPREF0535_RS04385.
- Dodecanoyl acyl carrier protein + H+ + Malonyl acyl carrier protein => 3 Oxotetradecanoyl acyl carrier protein + Acyl carrier protein + CO2 in the cytosol. Dodecanoyl acyl carrier proteinmalonyl acyl carrier protein C acyltransferase, encoded by HMPREF0535_RS04415.
- 3 Oxotetradecanoyl acyl carrier protein + H+ + Nicotinamide adenine dinucleotide phosphate - reduced => 3R 3 Hydroxytetradecanoyl acyl carrier protein + Nicotinamide adenine dinucleotide phosphate in the cytosol. 3R 3 Hydroxytetradecanoyl acyl carrier proteinNADP oxidoreductase, encoded by HMPREF0535_RS07830 or HMPREF0535_RS04420.
- 3R 3 Hydroxytetradecanoyl acyl carrier protein => Trans Tetradec 2 enoyl acyl carrier protein + H2O in the cytosol. 3R 3 Hydroxypalmitoyl acyl carrier protein hydro lyase, encoded by ((HMPREF0535_RS04445 or LLMG_RS08935_missing) or (lp_1677_missing or HMPREF0535_RS04445)) or (HMPREF0535_RS08440 or HMPREF0535_RS04445 or HMPREF0535_RS04405).
- Trans Tetradec 2 enoyl acyl carrier protein <=> Cis Tetradec 2 enoyl acyl carrier protein in the cytosol. Fatty acid enoyl isomerase FabM reaction, no gene assigned.
- Trans Tetradec 2 enoyl acyl carrier protein + H+ + Nicotinamide adenine dinucleotide - reduced => Nicotinamide adenine dinucleotide + Tetradecanoyl acyl carrier protein in the cytosol. Tetradecanoyl acyl carrier proteinmalonyl CoA C acyltransferase, encoded by HMPREF0535_RS04385.
- H+ + Malonyl acyl carrier protein + Tetradecanoyl acyl carrier protein => 3 Oxohexadecanoyl acp + Acyl carrier protein + CO2 in the cytosol. Tetradecanoyl acyl carrier proteinmalonyl acyl carrier protein C acyltransferase, encoded by HMPREF0535_RS04415.
- 3 Oxohexadecanoyl acp + H+ + Nicotinamide adenine dinucleotide phosphate - reduced => 3R 3 Hydroxypalmitoyl acyl carrier protein + Nicotinamide adenine dinucleotide phosphate in the cytosol. 3R 3 Hydroxypalmitoyl acyl carrier proteinNADP oxidoreductase, encoded by HMPREF0535_RS07830 or HMPREF0535_RS04420.
- 3R 3 Hydroxypalmitoyl acyl carrier protein => Trans Hexadec 2 enoyl acyl carrier protein + H2O in the cytosol. 3R 3 Hydroxypalmitoyl acyl carrier protein hydro lyase, encoded by ((LLMG_RS08935_missing or HMPREF0535_RS04445) or (lp_1677_missing or HMPREF0535_RS04445)) or (HMPREF0535_RS08440 or HMPREF0535_RS04445 or HMPREF0535_RS04405).
- Trans Hexadec 2 enoyl acyl carrier protein <=> Cis Hexadec 2 enoyl acyl carrier protein in the cytosol. Fatty acid enoyl isomerase FabM reaction, no gene assigned.
- Trans Hexadec 2 enoyl acyl carrier protein + H+ + Nicotinamide adenine dinucleotide - reduced => Hexadecanoyl acyl carrier protein + Nicotinamide adenine dinucleotide in the cytosol. Hexadecanoyl acyl carrier proteinmalonyl CoA C acyltransferase, encoded by HMPREF0535_RS04385.
- H+ + Hexadecanoyl acyl carrier protein + Malonyl acyl carrier protein => 3 Oxooctadecanoyl acp + Acyl carrier protein + CO2 in the cytosol. Hexadecanoyl acyl carrier proteinmalonyl acyl carrier protein C acyltransferase, encoded by HMPREF0535_RS04415.
- 3 Oxooctadecanoyl acp + H+ + Nicotinamide adenine dinucleotide phosphate - reduced => 3R 3 Hydroxyoctadecanoyl acyl carrier protein + Nicotinamide adenine dinucleotide phosphate in the cytosol. 3R 3 Hydroxyoctadecanoyl acyl carrier proteinNADP oxidoreductase, encoded by HMPREF0535_RS07830 or HMPREF0535_RS04420.
- 3R 3 Hydroxyoctadecanoyl acyl carrier protein => Trans Octadec 2 enoyl acyl carrier protein + H2O in the cytosol. 3R 3 Hydroxyoctadecanoyl acyl carrier protein hydro lyase, encoded by ((LLMG_RS08935_missing or HMPREF0535_RS04445) or (lp_1677_missing or HMPREF0535_RS04445)) or (HMPREF0535_RS08440 or HMPREF0535_RS04445 or HMPREF0535_RS04405).
- Trans Octadec 2 enoyl acyl carrier protein + H+ + Nicotinamide adenine dinucleotide - reduced => Nicotinamide adenine dinucleotide + Octadecanoyl acyl carrier protein in the cytosol. Octadecanoyl acyl carrier proteinmalonyl CoA C acyltransferase, encoded by HMPREF0535_RS04385.
- D-Mannitol + Nicotinamide adenine dinucleotide <=> D-Fructose + H+ + Nicotinamide adenine dinucleotide - reduced in the cytosol. D-mannitol dehydrogenase, encoded by HMPREF0535_RS02620.
- Hydrogen peroxide + H+ + Nicotinamide adenine dinucleotide - reduced => 2 H2O + Nicotinamide adenine dinucleotide in the cytosol. NADH peroxidase (EC 1.11.1.1), encoded by HMPREF0535_RS03365 or (b0606_missing and HMPREF0535_RS07565). Closed in the default model.
- H+ + Nicotinamide adenine dinucleotide phosphate - reduced + Ubiquinone-8 => Nicotinamide adenine dinucleotide phosphate + Ubiquinol-8 in the cytosol. Quinone oxidoreductase, encoded by HMPREF0535_RS01670.
- H+ + Nicotinamide adenine dinucleotide - reduced + O2 => Hydrogen peroxide + Nicotinamide adenine dinucleotide in the cytosol. NADH oxidase (EC 1.6.3.1, 1.6.3.3), encoded by ((LLMG_RS08890_missing or HMPREF0535_RS03365) or (lp_0760_missing or lp_0766_missing or lp_1925_missing or lp_1941_missing or HMPREF0535_RS03365 or lp_1350_missing)) or HMPREF0535_RS01440.
- 2 H+ + 2 Nicotinamide adenine dinucleotide - reduced + O2 => 2 H2O + 2 Nicotinamide adenine dinucleotide in the cytosol. NADH oxidase H2O forming, encoded by ((HMPREF0535_RS03365 or LLMG_RS08890_missing) or (lp_0760_missing or lp_0766_missing or lp_1925_missing or lp_1941_missing or HMPREF0535_RS03365 or lp_1350_missing)) or HMPREF0535_RS01440. Closed in the default model.
- 3-Hydroxypropionyl-CoA + Phosphate => 3-Hydroxypropionyl phosphate + Coenzyme A in the cytosol. Phosphate propanoyltransferase, encoded by HMPREF0535_RS02015.
- 3-Hydroxypropionyl phosphate + ADP => 3-Hydroxypropanoate + ATP in the cytosol. Propionate kinase, encoded by HMPREF0535_RS01980.
- Coenzyme A + Nicotinamide adenine dinucleotide + Propanal <=> H+ + Nicotinamide adenine dinucleotide - reduced + Propanoyl-CoA in the cytosol. propanal dehydrogenase (CoA-propanoylating), encoded by HMPREF0535_RS01990.
- ADP + Propanoyl phosphate <=> ATP + Propionate (n-C3:0) in the cytosol. propionate kinase, encoded by HMPREF0535_RS01980.
- Undecaprenyl-diphospho-N-acetylmuramoyl-(N-acetylglucosamine)-L-alanyl-D-glutamyl-L-lysyl-D-alanyl-D-alanine => Peptidoglycan + Undecaprenyl diphosphate in the cytosol. Peptidoglycan glycosyltransferase, encoded by (HMPREF0535_RS08660 and HMPREF0535_RS04060 and HMPREF0535_RS06220) or (HMPREF0535_RS08660 and HMPREF0535_RS04060 and HMPREF0535_RS08945).
- Farnesyl diphosphate + 4 Isopentenyl diphosphate => All-trans-Heptaprenyl diphosphate + 4 Diphosphate in the cytosol. Prenyl transferase, encoded by HMPREF0535_RS07625.
- Phosphate + Pyrimidine nucleoside <=> Pyrimidine + Alpha-D-Ribose 1-phosphate in the cytosol. Pyrimidine nucleoside phosphorylase pyrimidine nucleoside, encoded by HMPREF0535_RS03585.
- PQQ (Pyrroloquinoline-quinone) oxidized form + Quinate => 3-Dehydroquinate + H+ + PQQ (pyrroloquinoline-quinone) reduced form in the cytosol. quinate dehydrogenase (pyrroloquinoline-quinone), encoded by HMPREF0535_RS07840.
- 0.66 ATP + 0.2 CTP + 0.32 GTP + 0.4 H2O + 0.22 UTP => 0.01 RNA biosynthesis lactis + 0.4 ADP + 0.4 H+ + 0.4 Phosphate + Diphosphate in the cytosol. RNA synthesis lactis specific, no gene assigned.
- Co2+ + Dihydrosirohydrochlorin => cobalt-precorrin2 + 3 H+ in the cytosol. sirohydrochlorin cobaltochelatase, encoded by HMPREF0535_RS01875.
- S-Adenosyl-L-methionine + cobalt-precorrin2 => S-Adenosyl-L-homocysteine + Cobalt-precorrin 3 + H+ in the cytosol. Precorrin-2 C20-methyltransferase, encoded by HMPREF0535_RS01870.
- S-Adenosyl-L-methionine + Cobalt-precorrin 3 => S-Adenosyl-L-homocysteine + Cobalt-precorrin 4 in the cytosol. Precorrin-3B C17-methyltransferase (EC 2.1.1.131), encoded by HMPREF0535_RS01890.
- S-Adenosyl-L-methionine + Cobalt-precorrin 4 => S-Adenosyl-L-homocysteine + Cobalt-precorrin 5 + H+ in the cytosol. Precorrin-4 C11-methyltransferase (EC 2.1.1.133), encoded by HMPREF0535_RS01900.
- S-Adenosyl-L-methionine + Cobalt-precorrin 5 + H2O => Acetaldehyde + S-Adenosyl-L-homocysteine + Cobalt-precorrin 6 + H+ in the cytosol. Precorrin-6A synthase (deacetylating), encoded by HMPREF0535_RS01895 or HMPREF0535_RS01915.
- Cobalt-precorrin 6 + H+ + Nicotinamide adenine dinucleotide phosphate - reduced => Cobalt-dihydro-precorrin 6 + Nicotinamide adenine dinucleotide phosphate in the cytosol. Precorrin-6X reductase (EC 1.3.1.54), encoded by HMPREF0535_RS01885.
- 2 S-Adenosyl-L-methionine + Cobalt-dihydro-precorrin 6 => 2 S-Adenosyl-L-homocysteine + CO2 + Cobalt-precorrin 8 + H+ in the cytosol. Precorrin-6Y C5,15-methyltransferase [decarboxylating] E.C. 2.1.1.132, encoded by HMPREF0535_RS01910 or HMPREF0535_RS01905.
- Cobalt-precorrin 8 => Cobyrinate in the cytosol. Precorrin-8X methylmutase (EC 5.4.1.2), encoded by HMPREF0535_RS01920.
- 2 ATP + Cobyrinate + 2 L-Glutamine + 2 H2O => 2 ADP + Cob(II)yrinate a,c diamide + 2 L-Glutamate + 2 H+ + 2 Phosphate in the cytosol. Cobyrinic acid a,c-diamide synthase (EC 6.3.1.-), encoded by HMPREF0535_RS01930.
- MPT synthase sulfurylated small subunit MoaD SH [default] + 1-deoxy-D-xylulose 5-phosphate [cytosol] + Glycine [cytosol] + Nicotinamide adenine dinucleotide phosphate [cytosol] => 4-Methyl-5-(2-phosphoethyl)-thiazole [cytosol] + MPT synthase small subunit MoaD [default] + CO2 [cytosol] + 2 H2O [cytosol] + 2 H+ [cytosol] + Nicotinamide adenine dinucleotide phosphate - reduced [cytosol]. thiazole phosphate synthesis, encoded by HMPREF0535_RS00975.
- GTP + Thymidine => DTMP + GDP + H+ in the cytosol. Thymidine kinase GTPThymidine, encoded by HMPREF0535_RS05240.
- 4-Methyl-2-oxopentanoate + L-Tyrosine <=> 3-(4-Hydroxyphenyl)pyruvate + L-Leucine in the cytosol. Aromatic amino acid aminotransferase tyrosine, encoded by HMPREF0535_RS07005.
- (S)-3-Methyl-2-oxopentanoate + L-Tyrosine <=> 3-(4-Hydroxyphenyl)pyruvate + L-Isoleucine in the cytosol. Aromatic amino acid aminotransferase tyrosine, encoded by HMPREF0535_RS07005 or HMPREF0535_RS03250.
- Phenylpyruvate + L-Tyrosine <=> 3-(4-Hydroxyphenyl)pyruvate + L-Phenylalanine in the cytosol. Aromatic amino acid aminotransferase tyrosine, encoded by HMPREF0535_RS07005.
- Indolepyruvate + L-Tyrosine <=> 3-(4-Hydroxyphenyl)pyruvate + L-Tryptophan in the cytosol. Aromatic amino acid aminotransferase tyrosine, encoded by HMPREF0535_RS07005 or HMPREF0535_RS03250.
- Indolepyruvate + L-Phenylalanine <=> Phenylpyruvate + L-Tryptophan in the cytosol. Aromatic amino acid aminotransferase phenylalanine, encoded by HMPREF0535_RS07005.
- 4-Methyl-2-oxopentanoate + L-Phenylalanine <=> L-Leucine + Phenylpyruvate in the cytosol. Aromatic amino acid aminotransferase phenylalanine, encoded by HMPREF0535_RS07005.
- 4-Methyl-2-oxopentanoate + L-Tryptophan <=> Indolepyruvate + L-Leucine in the cytosol. Aromatic amino acid aminotransferase tryptophan, encoded by HMPREF0535_RS07005.
- (S)-3-Methyl-2-oxopentanoate + L-Tryptophan <=> L-Isoleucine + Indolepyruvate in the cytosol. Aromatic amino acid aminotransferase tryptophan, encoded by HMPREF0535_RS07005 or HMPREF0535_RS09000.
- (S)-3-Methyl-2-oxopentanoate + L-Phenylalanine <=> L-Isoleucine + Phenylpyruvate in the cytosol. Aromatic amino acid aminotransferase phenylalanine, encoded by HMPREF0535_RS07005 or HMPREF0535_RS06370.

Genes: HMPREF0535_RS00815, HMPREF0535_RS01235, LLMG_RS08960_missing, HMPREF0535_RS08270, HMPREF0535_RS09205, lp_1672_missing, HMPREF0535_RS04430, HMPREF0535_RS08890, HMPREF0535_RS01925, HMPREF0535_RS01805, HMPREF0535_RS01810, HMPREF0535_RS06355, HMPREF0535_RS06690, HMPREF0535_RS01985, HMPREF0535_RS05275, HMPREF0535_RS01930, HMPREF0535_RS03660, lp_1696_missing, HMPREF0535_RS02275, HMPREF0535_RS03275, HMPREF0535_RS01870, HMPREF0535_RS01890, HMPREF0535_RS01900, HMPREF0535_RS01910, HMPREF0535_RS01905, HMPREF0535_RS01885, HMPREF0535_RS01920, HMPREF0535_RS01895, HMPREF0535_RS01915, lp_1177_missing, lp_1178_missing, HMPREF0535_RS00210, HMPREF0535_RS00240, lp_1181_missing, lp_1182_missing, lp_1183_missing, lp_1184_missing, lp_1185_missing, lp_1197_missing, lp_1198_missing, HMPREF0535_RS07395, lp_1201_missing, lp_1202_missing, lp_1203_missing, lp_1204_missing, lp_1205_missing, lp_1206_missing, lp_1215_missing, lp_1216_missing, lp_1220_missing, lp_1221_missing, lp_1222_missing, lp_1224_missing, lp_1225_missing, lp_1226_missing, lp_1227_missing, lp_2099_missing, lp_2100_missing, lp_2101_missing, lp_2102_missing, lp_2103_missing, lp_2104_missing, lp_2106_missing, lp_2107_missing, lp_2108_missing, HMPREF0535_RS06070, LLMG_RS12135_missing, HMPREF0535_RS00025, HMPREF0535_RS06970, LLMG_RS06170_missing, HMPREF0535_RS08260, HMPREF0535_RS08255, HMPREF0535_RS08245, lp_2017_missing, lp_1406_missing, HMPREF0535_RS06735, HMPREF0535_RS06505, HMPREF0535_RS04385, HMPREF0535_RS07620, HMPREF0535_RS08455, HMPREF0535_RS08460, HMPREF0535_RS01010, HMPREF0535_RS02195, lp_1731_missing, HMPREF0535_RS01050, lp_0826_missing, HMPREF0535_RS00540, HMPREF0535_RS00535, HMPREF0535_RS00545, LLMG_RS00930_missing, HMPREF0535_RS08995, HMPREF0535_RS04445, LLMG_RS08935_missing, lp_1677_missing, HMPREF0535_RS08440, HMPREF0535_RS04405, HMPREF0535_RS07830, HMPREF0535_RS04420, HMPREF0535_RS01020, HMPREF0535_RS04415, HMPREF0535_RS02620, HMPREF0535_RS03365, b0606_missing, HMPREF0535_RS07565, HMPREF0535_RS01670, LLMG_RS08890_missing, lp_0760_missing, lp_0766_missing, lp_1925_missing, lp_1941_missing, lp_1350_missing, HMPREF0535_RS01440, HMPREF0535_RS02015, HMPREF0535_RS01990, HMPREF0535_RS01980, HMPREF0535_RS08660, HMPREF0535_RS04060, HMPREF0535_RS06220, HMPREF0535_RS08945, HMPREF0535_RS07885, HMPREF0535_RS04910, HMPREF0535_RS07625, HMPREF0535_RS03585, HMPREF0535_RS07840, HMPREF0535_RS01875, HMPREF0535_RS00975, HMPREF0535_RS05240, HMPREF0535_RS06235, HMPREF0535_RS07005, HMPREF0535_RS06370, HMPREF0535_RS09000, HMPREF0535_RS03250